Cardiolipin Biosynthesis CL(16:1(9Z)/20:3(11Z,14Z,17Z)/18:4(6Z,9Z,12Z,15Z)/18:0) (SMP0285187)

Organism: Mus musculus
Category: Metabolite Pathway / Metabolic

Description:
Cardiolipin (CL) is an important component of the inner mitochondrial membrane where it constitutes about 20% of the total lipid composition. It is essential for the optimal function of numerous enzymes that are involved in mitochondrial energy metabolism (Wikipedia). Cardiolipin biosynthesis occurs mainly in the mitochondria, but there also exists an alternative synthesis route for CDP-diacylglycerol that takes place in the endoplasmic reticulum. This second route may supplement this pathway. All membrane-localized enzymes are coloured dark green in the image. First, dihydroxyacetone phosphate (or glycerone phosphate) from glycolysis is used by the cytosolic enzyme glycerol-3-phosphate dehydrogenase [NAD(+)] to synthesize sn-glycerol 3-phosphate. Second, the mitochondrial outer membrane enzyme glycerol-3-phosphate acyltransferase esterifies an acyl-group to the sn-1 position of sn-glycerol 3-phosphate to form 1-acyl-sn-glycerol 3-phosphate (lysophosphatidic acid or LPA). Third, the enzyme 1-acyl-sn-glycerol-3-phosphate acyltransferase converts LPA into phosphatidic acid (PA or 1,2-diacyl-sn-glycerol 3-phosphate) by esterifying an acyl-group to the sn-2 position of the glycerol backbone. PA is then transferred to the inner mitochondrial membrane to continue cardiolipin synthesis. Fourth, magnesium-dependent phosphatidate cytidylyltransferase catalyzes the conversion of PA into CDP-diacylglycerol. Fifth, CDP-diacylglycerol--glycerol-3-phosphate 3-phosphatidyltransferase synthesizes phosphatidylglycerophosphate (PGP). Sixth, phosphatidylglycerophosphatase and protein-tyrosine phosphatase dephosphorylates PGP to form phosphatidylglycerol (PG). Last, cardiolipin synthase catalyzes the synthesis of cardiolipin by transferring a phosphatidyl group from a second CDP-diacylglycerol to PG. It requires a divalent metal cation cofactor.

Proteins:
Glycerol-3-phosphate dehydrogenase [NAD(+)], cytoplasmic (Gpd1, P13707); Glycerol-3-phosphate dehydrogenase [NAD(+)], cytoplasmic (Gpd1, Q5DTS5); 1-Acyl-sn-glycerol-3-phosphate acyltransferase epsilon (Agpat5, Q9D1E8); 1-acyl-sn-glycerol-3-phosphate acyltransferase epsilon (Agpat5, Q8CGN6); Phosphatidate cytidylyltransferase 2 (Cds2, Q99L43); Phosphatidate cytidylyltransferase 2 (Cds2, Q6NSU1); CDP-diacylglycerol--glycerol-3-phosphate 3-phosphatidyltransferase, mitochondrial (Pgs1, Q8BHF7); CDP-diacylglycerol--glycerol-3-phosphate 3-phosphatidyltransferase, mitochondrial (Pgs1, Q8R4R7); Phosphatidylglycerophosphatase and protein-tyrosine phosphatase 1 (Ptpmt1, Q66GT5); Phosphatidylglycerophosphatase and protein-tyrosine phosphatase 1 (Ptpmt1, Q9D622); Glycerol-3-phosphate acyltransferase; Cardiolipin synthase

Genes in the diagram:
Gpam, Crls1

Metabolites:
Coenzyme A; Cytidine monophosphate; Cytidine triphosphate; Dihydroxyacetone phosphate; Eicosatrienoyl-CoA; Glycerol 3-phosphate; Hydrogen Ion; LysoPA(16:1(9Z)/0:0); NAD; NADH; PG(16:0/16:0); Phosphate; Pyrophosphate; Water

Reactions among these elements:
1. Dihydroxyacetone phosphate + NADH => Glycerol 3-phosphate + NAD; catalysed by Glycerol-3-phosphate dehydrogenase [NAD(+)], cytoplasmic (Gpd1)

References:
PMID 3027100, PMID 3755721, PMID 3015943, PMID 1721057, PMID 16682971, PMID 16141072